AGORA2 Streptococcus pneumoniae GA41317: Tryptophan metabolism
Organism: Streptococcus pneumoniae GA41317
8 reactions and 10 genes.

1. anthranilate synthase, EC 4.1.3.27
   chorismate + L-glutamine -> anthranilate + L-glutamate + H+ + Pyruvate  (cytosol)
   Genes: 760810.3.1792_1.peg

2. anthranilate phosphoribosyltransferase, EC 2.4.2.18
   anthranilate + 5-Phospho-alpha-D-ribose 1-diphosphate -> Diphosphate + N-(5-Phospho-D-ribosyl)anthranilate  (cytosol)
   Genes: 760810.3.1790_5.peg

3. phosphoribosylanthranilate isomerase, EC 5.3.1.24
   N-(5-Phospho-D-ribosyl)anthranilate <-> 1-(2-Carboxyphenylamino)-1-deoxy-D-ribulose 5-phosphate  (cytosol)
   Genes: 760810.3.1788_6.peg

4. indole-3-glycerol-phosphate synthase, EC 4.1.1.48
   1-(2-Carboxyphenylamino)-1-deoxy-D-ribulose 5-phosphate + H+ -> C-(3-Indolyl)-glycerol 3-phosphate + CO2 + H2O  (cytosol)
   Genes: 760810.3.1789_9.peg

5. tryptophan synthase (indoleglycerol phosphate), EC 4.2.1.20
   C-(3-Indolyl)-glycerol 3-phosphate + L-serine -> Glyceraldehyde 3-phosphate + H2O + L-tryptophan  (cytosol)
   Genes: 760810.3.1786_10.peg or 760810.3.1787_11.peg

6. (1S,2R)-1-C-(indol-3-yl)glycerol 3-phosphate, EC 4.2.1.20
   C-(3-Indolyl)-glycerol 3-phosphate <-> Glyceraldehyde 3-phosphate + Indole  (cytosol)
   Genes: SPAR69_RS11740 and SPAR69_RS11735

7. tryptophan synthase (indole), EC 4.2.1.122, 4.2.1.20
   Indole + L-serine -> H2O + L-tryptophan  (cytosol)
   Genes: SPAR69_RS11740 and SPAR69_RS11735

8. anthranilate synthase 2, EC 4.1.3.27
   chorismate + Ammonium -> anthranilate + H2O + H+ + Pyruvate  (cytosol)
   Genes: SPAR69_RS11760 and SPAR69_RS11765

Genes: 760810.3.1790_5.peg, 760810.3.1792_1.peg, SPAR69_RS11760, SPAR69_RS11765, 760810.3.1789_9.peg, 760810.3.1788_6.peg, 760810.3.1786_10.peg, 760810.3.1787_11.peg, SPAR69_RS11740, SPAR69_RS11735